Idiomarina loihiensis L2TR SEED model (ModelSEED/ProjectNotebooks): Folate Biosynthesis
Organism: Idiomarina loihiensis L2TR
22 reactions and 16 genes.

1. chorismate:L-glutamine aminotransferase (rxn01257), EC 2.6.1.85
   L-Glutamine + Chorismate <=> L-Glutamate + ADC  (cytosol)
   Genes: peg.1517 or peg.1623 or peg.2308

2. Tetrahydrofolate:L-glutamate gamma-ligase (ADP-forming) (rxn00689), EC 6.3.2.17
   ATP + L-Glutamate + Tetrahydrofolate => ADP + Phosphate + H+ + THF-L-glutamate  (cytosol)
   Genes: peg.783

3. 7,8-dihydropteroate:L-glutamate ligase (ADP-forming) (rxn01603), EC 6.3.2.12
   ATP + L-Glutamate + Dihydropteroate => ADP + Phosphate + H+ + Dihydrofolate  (cytosol)
   Genes: peg.783

4. 5,6,7,8-Tetrahydrofolate:NADP+ oxidoreductase (rxn00686), EC 1.5.1.3
   NADP + Tetrahydrofolate <=> NADPH + H+ + Dihydrofolate  (cytosol)
   Genes: peg.1190 or peg.574

5. Dihydrofolate:NADP+ oxidoreductase (rxn01602), EC 1.5.1.3
   NADP + Dihydrofolate <=> NADPH + H+ + Folate  (cytosol)
   Genes: peg.1190 or peg.574

6. 4-amino-4-deoxychorismate pyruvate-lyase (rxn03841), EC 4.1.3.38
   ADC => Pyruvate + H+ + ABEE  (cytosol)
   Genes: peg.1590

7. 2-Amino-4-hydroxy-6-hydroxymethyl-7,8-dihydropteridine:4- (rxn02200), EC 2.5.1.15
   ABEE + 6-hydroxymethyl dihydropterin <=> H2O + Dihydropteroate  (cytosol)
   Genes: peg.1040

8. 2-Amino-4-hydroxy-6-hydroxymethyl-7,8-dihydropteridine- (rxn02201), EC 2.5.1.15
   ABEE + 2-Amino-4-hydroxy-6-hydroxymethyl-7-8-dihydropteridinediphosphate => PPi + Dihydropteroate  (cytosol)
   Genes: peg.1040

9. 2'-Deoxyinosine-5'-triphosphate pyrophosphohydrolase (rxn02518), EC 3.6.1.19
   H2O + dITP => PPi + dIMP  (cytosol)
   Genes: peg.599

10. Uridine triphosphate pyrophosphohydrolase (rxn00463), EC 3.6.1.8
   H2O + UTP => PPi + UMP  (cytosol)
   Genes: peg.599

11. GTP 7,8-8,9-dihydrolase (rxn00302), EC 3.5.4.16
   H2O + GTP => Formamidopyrimidine nucleoside triphosphate  (cytosol)
   Genes: peg.612

12. Formamidopyrimidine nucleoside triphosphate 7,8-8,9-dihydrolase (rxn03419), EC 3.5.4.16
   H2O + Formamidopyrimidine nucleoside triphosphate <=> Formate + H+ + 2,5-Diaminopyrimidine nucleoside triphosphate  (cytosol)
   Genes: peg.612

13. GTP 7,8-8,9-dihydrolase (rxn03421), EC 3.5.4.16
   2,5-Diaminopyrimidine nucleoside triphosphate <=> 2,5-Diamino-6-(5'-triphosphoryl-3',4'-trihydroxy-2'-oxopentyl)- amino-4-oxopyrimidine  (cytosol)
   Genes: peg.612

14. 2-Amino-4-hydroxy-6-(erythro-1,2,3-trihydroxypropyl) (rxn03174), EC 3.5.4.16
   2,5-Diamino-6-(5'-triphosphoryl-3',4'-trihydroxy-2'-oxopentyl)- amino-4-oxopyrimidine => H2O + 7,8-Dihydroneopterin 3'-triphosphate  (cytosol)
   Genes: peg.612

15. 2-Amino-4-hydroxy-6-(D-erythro-1,2,3-trihydroxypropyl)-7,8- (rxn02504), EC 4.1.2.25
   Dihydroneopterin <=> Glycolaldehyde + 6-hydroxymethyl dihydropterin  (cytosol)
   Genes: peg.1975

16. ATP:2-amino-4-hydroxy-6-hydroxymethyl-7,8-dihydropteridine (rxn02503), EC 2.7.6.3
   ATP + 6-hydroxymethyl dihydropterin <=> AMP + 2-Amino-4-hydroxy-6-hydroxymethyl-7-8-dihydropteridinediphosphate  (cytosol)
   Genes: peg.1105 or peg.1974 or peg.2240

17. 2'-Deoxyguanosine 5'-triphosphate pyrophosphohydrolase (rxn01351), EC 3.6.1.19
   H2O + dGTP => PPi + dGMP  (cytosol)
   Genes: peg.599

18. 5,10-Methylenetetrahydrofolate:glycine hydroxymethyltransferase (rxn00692), EC 2.1.2.1
   H2O + Glycine + 5-10-Methylenetetrahydrofolate <=> L-Serine + Tetrahydrofolate  (cytosol)
   Genes: peg.1824

19. XTP pyrophosphohydrolase (rxn01962), EC 3.6.1.19
   H2O + XTP => PPi + XMP  (cytosol)
   Genes: peg.599

20. 5,10-methylenetetrahydrofolate:NADP+ oxidoreductase (rxn00907), EC 1.5.1.5
   NADP + 5-10-Methylenetetrahydrofolate <=> NADPH + 5-10-Methenyltetrahydrofolate  (cytosol)
   Genes: peg.367

21. Guanosine 5'-triphosphate pyrophosphohydrolase (rxn00301), EC 3.6.1.8
   H2O + GTP => PPi + GMP  (cytosol)
   Genes: peg.599

22. Inosine 5'-triphosphate pyrophosphohydrolase (rxn00514), EC 3.6.1.8
   H2O + ITP => PPi + IMP  (cytosol)
   Genes: peg.599